One subsystem of 525381.4 (emmamglass/Bacterial_Pathogens_GENRE_Database), a genome-scale metabolic model of Streptococcus pneumoniae TCH8431/19A: 14 reactions and 12 genes.
The model file names no subsystems; reactions are grouped by the subsystem or pathway that their identifiers have in BiGG, VMH, KEGG or MetaCyc, so a group may be only a fragment of its pathway.
The model names genes by KEGG entries, such as snt:SPT_2104. These are probably homologs, not this organism's own genes.

reaction | equation | compartment | EC | gene rule | PMID
5-Formyltetrahydrofolate Cyclo-Ligase | ATP + 5-Formyltetrahydrofolate => ADP + Phosphate + 5-10-Methenyltetrahydrofolate | cytosol | 6.3.3.2 | snt:SPT_2104 or lcn:C270_04450 or rum:CK1_06990 | -
Methenyltetrahydrofolate Cyclohydrolase | 10-Formyltetrahydrofolate + H+ <=> 5-10-Methenyltetrahydrofolate + H2O | cytosol | 3.5.4.9 | sjj:SPJ_0763 | -
Methylenetetrahydrofolate Dehydrogenase (Nadp+) | NADPH + 5-10-Methenyltetrahydrofolate <=> 5-10-Methylenetetrahydrofolate + NADP | cytosol | 1.5.1.5 | sjj:SPJ_0763 | -
5-Methyltetrahydrofolate:Nad+ Oxidoreductase | NADH + H+ + 5-10-Methylenetetrahydrofolate <=> 5-Methyltetrahydrofolate + NAD | cytosol | 1.5.1.20 | snt:SPT_0616 | -
5,10-methylenetetrahydrofolate reductase (FADH)-(NADP) | NADPH + H+ + 5-10-Methylenetetrahydrofolate <=> NADP + 5-Methyltetrahydrofolate | cytosol | 1.5.1.20 | snt:SPT_0616 | -
N2-Formyl-N1-(5-phospho-D-ribosyl)glycinamide formyltransferase | N-Formyl-GAR + 2 H+ + Tetrahydrofolate <=> H2O + 5-10-Methenyltetrahydrofolate + GAR | cytosol | 2.1.2.2 | spn:SP_0048 | -
Formate--Tetrahydrofolate Ligase | ATP + Formate + Tetrahydrofolate <=> ADP + Phosphate + 10-Formyltetrahydrofolate | cytosol | 6.3.4.3 | asac:ATHSA_0965 or snt:SPT_0999 | -
10-Formyltetrahydrofolate:L-methionyl-tRNA N-formyltransferase | 10-Formyltetrahydrofolate + L-Methionyl-tRNA <=> N-Formylmethionyl-tRNA + H+ + Tetrahydrofolate | cytosol | 2.1.2.9 | eat:EAT1b_2867 or spn:SP_1735 or exm:U719_10860 | -
5,6,7,8-Tetrahydrofolate:Nadp+ Oxidoreductase | Folate + 2 NADPH + 2 H+ <=> 2 NADP + Tetrahydrofolate | cytosol | 1.5.1.3 | spnn:T308_07160 | -
5,6,7,8-tetrahydrofolate:NADP+ oxidoreductase | NADP + Tetrahydrofolate <=> NADPH + H+ + Dihydrofolate | cytosol | 1.5.1.3 | spnn:T308_07160 | -
Dihydrofolate:NAD+ oxidoreductase | NAD + Dihydrofolate <=> NADH + H+ + Folate | cytosol | 1.5.1.3 | spnn:T308_07160 | -
5,6,7,8-Tetrahydrofolate:NAD+ oxidoreductase | 2 NAD + Tetrahydrofolate <=> 2 NADH + 2 H+ + Folate | cytosol | 1.5.1.3 | spnn:T308_07160 | -
Dihydrofolate:NADP+ oxidoreductase | NADP + Dihydrofolate <=> NADPH + H+ + Folate | cytosol | 1.5.1.3 | spnn:T308_07160 | -
5,6,7,8-Tetrahydrofolate:NAD+ oxidoreductase | NADH + H+ + Dihydrofolate <=> NAD + Tetrahydrofolate | cytosol | 1.5.1.3 | spnn:T308_07160 | -

Subsystem: One carbon pool by folate